Lahtvee2016 - Automatically generated model for S. cerevisiae - osmo200_3 (BioModels MODEL1511100011): Trehalose metabolism
Organism: Saccharomyces cerevisiae
4 reactions.

reaction | equation | compartment | EC | gene rule | PMID
TPS1_OLD: Trehalose-6-phosphate synthase | UDP-glucose + alpha-D-glucose 6-phosphate ⇌ alpha,alpha'-trehalose 6-phosphate + UDP | cytosol | 2.4.1.15 | - | -
TPS2_OLD: Trehalose-phosphatase | alpha,alpha'-trehalose 6-phosphate + H2O ⇌ alpha,alpha-trehalose + phosphate | cytosol | 3.1.3.12 | - | -
ATH1_OLD: Vacuolar acid trehalase | alpha,alpha-trehalose + H2O → 2 alpha-D-glucose | cytosol | 3.2.1.28 | - | -
r0193: Trehalose synthase complex regulatory subunit TPS3 | UDP-glucose + alpha-D-glucose 6-phosphate → alpha,alpha'-trehalose 6-phosphate + UDP | cytosol | 2.4.1.15 | - | -